Automatically generated from KEGG database (eljungqvist/eciGEL), a genome-scale metabolic model of an organism or community that the file does not name: subsystems with one or two reactions (part 1 of 2)

Alanine, aspartate and glutamate metabolism, Nitrogen metabolism
1. L-glutamate:NADP+ oxidoreductase (transaminating) (R00114), EC 1.4.1.13
   NADPH + 2-Oxoglutarate + L-Glutamine + H+ => NADP+ + 2 L-Glutamate  (cytosol)
   Genes: IB49_17540 and IB49_12970
   Note: Included by getKEGGModelForOrganism (using HMMs)

Pyruvate metabolism, Methane metabolism, Carbon fixation pathways in prokaryotes
1. ATP:pyruvate,water phosphotransferase (R00199), EC 2.7.9.2
   H2O + ATP + Pyruvate => Orthophosphate + AMP + Phosphoenolpyruvate + 2 H+  (cytosol)
   Genes: IB49_15255
   Note: Included by getKEGGModelForOrganism (using HMMs)

Glycolysis / Gluconeogenesis, Purine metabolism, Pyruvate metabolism
1. ATP:pyruvate 2-O-phosphotransferase (R00200), EC 2.7.1.40
   ATP + Pyruvate => ADP + Phosphoenolpyruvate + H+  (cytosol)
   Genes: IB49_05580
   Note: Included by getKEGGModelForOrganism (using HMMs)
2. ATP:pyruvate 2-O-phosphotransferase (reversible) (R00200_REV), EC 2.7.1.40
   ADP + Phosphoenolpyruvate + H+ => ATP + Pyruvate  (cytosol)
   Genes: IB49_05580
   Note: Included by getKEGGModelForOrganism (using HMMs)

Pyruvate metabolism, Carbon fixation in photosynthetic organisms, Carbon fixation pathways in prokaryotes
1. ATP:pyruvate,phosphate phosphotransferase (R00206), EC 2.7.9.1
   ATP + Orthophosphate + Pyruvate => Diphosphate + AMP + Phosphoenolpyruvate + H+  (cytosol)
   Genes: IB49_15255
   Note: Included by getKEGGModelForOrganism (using HMMs)

Pyruvate metabolism, Carbon fixation in photosynthetic organisms
1. (S)-malate:NAD+ oxidoreductase (decarboxylating) (R00214_EXP_1), EC 1.1.1.38, 1.1.1.39
   NAD+ + (S)-Malate => NADH + CO2 + Pyruvate  (cytosol)
   Genes: IB49_18025
   Note: Included by getKEGGModelForOrganism (using HMMs)
2. (S)-malate:NAD+ oxidoreductase (decarboxylating) (R00214_EXP_2), EC 1.1.1.38, 1.1.1.39
   NAD+ + (S)-Malate => NADH + CO2 + Pyruvate  (cytosol)
   Genes: IB49_17590
   Note: Included by getKEGGModelForOrganism (using HMMs)

Valine, leucine and isoleucine biosynthesis, Butanoate metabolism, C5-Branched dibasic acid metabolism, Pantothenate and CoA biosynthesis
1. pyruvate:pyruvate acetaldehydetransferase (decarboxylating); (R00226), EC 2.2.1.6
   CO2 + (S)-2-Acetolactate => 2 Pyruvate + H+  (cytosol)
   Genes: IB49_05185 and IB49_05180
   Note: Included by getKEGGModelForOrganism (using HMMs)
2. pyruvate:pyruvate acetaldehydetransferase (decarboxylating); (reversible) (R00226_REV), EC 2.2.1.6
   2 Pyruvate + H+ => CO2 + (S)-2-Acetolactate  (cytosol)
   Genes: IB49_05185 and IB49_05180
   Note: Included by getKEGGModelForOrganism (using HMMs)

Phenylalanine metabolism, Benzoate degradation, Pyruvate metabolism, Dioxin degradation, Xylene degradation
1. acetaldehyde:NAD+ oxidoreductase (CoA-acetylating) (R00228), EC 1.2.1.10
   NAD+ + CoA + Acetaldehyde => NADH + Acetyl-CoA + H+  (cytosol)
   Genes: IB49_02205
   Note: Included by getKEGGModelForOrganism (using HMMs)

Arginine biosynthesis, Alanine, aspartate and glutamate metabolism, D-Glutamine and D-glutamate metabolism, Nitrogen metabolism
1. L-glutamate:NADP+ oxidoreductase (deaminating) (R00248), EC 1.4.1.3, 1.4.1.4, 1.4.1.13
   H2O + NADP+ + L-Glutamate => NADPH + Ammonia + 2-Oxoglutarate + 2 H+  (cytosol)
   Genes: IB49_02960
   Note: Included by getKEGGModelForOrganism (using HMMs)
2. L-glutamate:NADP+ oxidoreductase (deaminating) (reversible) (R00248_REV), EC 1.4.1.3, 1.4.1.4, 1.4.1.13
   NADPH + Ammonia + 2-Oxoglutarate + 2 H+ => H2O + NADP+ + L-Glutamate  (cytosol)
   Genes: IB49_02960
   Note: Included by getKEGGModelForOrganism (using HMMs)

Arginine biosynthesis, Alanine, aspartate and glutamate metabolism, Glyoxylate and dicarboxylate metabolism, Nitrogen metabolism
1. L-Glutamate:ammonia ligase (ADP-forming) (R00253_EXP_1), EC 6.3.1.2
   ATP + Ammonia + L-Glutamate => ADP + Orthophosphate + L-Glutamine  (cytosol)
   Genes: IB49_16875
   Note: Included by getKEGGModelForOrganism (using HMMs)
2. L-Glutamate:ammonia ligase (ADP-forming) (R00253_EXP_2), EC 6.3.1.2
   ATP + Ammonia + L-Glutamate => ADP + Orthophosphate + L-Glutamine  (cytosol)
   Genes: IB49_00155
   Note: Included by getKEGGModelForOrganism (using HMMs)

Arginine biosynthesis, Alanine, aspartate and glutamate metabolism, D-Glutamine and D-glutamate metabolism
1. L-glutamine amidohydrolase (R00256), EC 1.4.1.13, 1.4.1.14, 1.4.7.1, 3.5.1.2
   H2O + L-Glutamine => Ammonia + L-Glutamate + H+  (cytosol)
   Genes: IB49_02335 and IB49_11725
   Note: Included by getKEGGModelForOrganism (using HMMs)

Glutathione metabolism, Carbon fixation pathways in prokaryotes
1. Isocitrate:NADP+ oxidoreductase (decarboxylating) (R00267)
   NADP+ + Isocitrate => NADPH + CO2 + 2-Oxoglutarate  (cytosol)
   Genes: IB49_09780

Lysine biosynthesis, Pyruvate metabolism
1. acetyl-CoA:2-oxoglutarate C-acetyltransferase (thioester-hydrolysing, carboxymethyl forming) (R00271), EC 2.3.3.14
   H2O + Acetyl-CoA + 2-Oxoglutarate => CoA + H+ + (R)-2-Hydroxybutane-1,2,4-tricarboxylate  (cytosol)
   Genes: IB49_05170
   Note: Included by getKEGGModelForOrganism (using HMMs)

Pentose and glucuronate interconversions, Ascorbate and aldarate metabolism, Amino sugar and nucleotide sugar metabolism
1. UDP-glucose:NAD+ 6-oxidoreductase (R00286_EXP_1), EC 1.1.1.22
   H2O + 2 NAD+ + UDP-glucose => 2 NADH + 3 H+ + UDP-glucuronate  (cytosol)
   Genes: IB49_14525
   Note: Included by getKEGGModelForOrganism (using HMMs)
2. UDP-glucose:NAD+ 6-oxidoreductase (R00286_EXP_2), EC 1.1.1.22
   H2O + 2 NAD+ + UDP-glucose => 2 NADH + 3 H+ + UDP-glucuronate  (cytosol)
   Genes: IB49_09145
   Note: Included by getKEGGModelForOrganism (using HMMs)

Pyrimidine metabolism, Starch and sucrose metabolism
1. UDP-glucose glucophosphohydrolase (R00287), EC 3.6.1.8, 3.6.1.9, 3.6.1.45
   H2O + UDP-glucose => 2 H+ + D-Glucose 1-phosphate + UMP  (cytosol)
   Genes: IB49_10460
   Note: Included by getKEGGModelForOrganism (using HMMs)

Pentose and glucuronate interconversions, Galactose metabolism, Starch and sucrose metabolism, Amino sugar and nucleotide sugar metabolism, Glycerolipid metabolism
1. UTP:alpha-D-glucose-1-phosphate uridylyltransferase (R00289_EXP_1), EC 2.7.7.9, 2.7.7.64
   UTP + H+ + D-Glucose 1-phosphate => Diphosphate + UDP-glucose  (cytosol)
   Genes: IB49_08890
   Note: Included by getKEGGModelForOrganism (using HMMs)
2. UTP:alpha-D-glucose-1-phosphate uridylyltransferase (R00289_EXP_2), EC 2.7.7.9, 2.7.7.64
   UTP + H+ + D-Glucose 1-phosphate => Diphosphate + UDP-glucose  (cytosol)
   Genes: IB49_09155
   Note: Included by getKEGGModelForOrganism (using HMMs)

Starch and sucrose metabolism, Streptomycin biosynthesis, Neomycin, kanamycin and gentamicin biosynthesis
1. ATP:D-glucose 6-phosphotransferase (R00299_EXP_1), EC 2.7.1.1, 2.7.1.2
   ATP + D-Glucose => ADP + H+ + D-Glucose 6-phosphate  (cytosol)
   Genes: IB49_04020
   Note: Included by getKEGGModelForOrganism (using HMMs)
2. ATP:D-glucose 6-phosphotransferase (R00299_EXP_2), EC 2.7.1.1, 2.7.1.2
   ATP + D-Glucose => ADP + H+ + D-Glucose 6-phosphate  (cytosol)
   Genes: IB49_03915
   Note: Included by getKEGGModelForOrganism (using HMMs)

Glycolysis / Gluconeogenesis, Citrate cycle (TCA cycle), Pyruvate metabolism, Carbon fixation in photosynthetic organisms
1. ATP:oxaloacetate carboxy-lyase (transphosphorylating;phosphoenolpyruvate-forming) (R00341), EC 4.1.1.49
   ATP + Oxaloacetate => ADP + CO2 + Phosphoenolpyruvate  (cytosol)
   Genes: IB49_06130
   Note: Included by getKEGGModelForOrganism (using HMMs)

Citrate cycle (TCA cycle), Glyoxylate and dicarboxylate metabolism
1. acetyl-CoA:oxaloacetate C-acetyltransferase (thioester-hydrolysing) (R00351), EC 2.3.3.1, 2.3.3.3, 2.3.3.16
   H2O + Acetyl-CoA + Oxaloacetate => CoA + H+ + Citrate  (cytosol)
   Genes: IB49_05565
   Note: Included by getKEGGModelForOrganism (using HMMs)

Alanine, aspartate and glutamate metabolism, Taurine and hypotaurine metabolism
1. L-alanine:NAD+ oxidoreductase (deaminating) (R00396_EXP_1), EC 1.4.1.1
   H2O + NAD+ + L-Alanine => NADH + Ammonia + Pyruvate + 2 H+  (cytosol)
   Genes: IB49_05645
   Note: Included by getKEGGModelForOrganism (using HMMs) Closed in the default model.
2. L-alanine:NAD+ oxidoreductase (deaminating) (R00396_EXP_2), EC 1.4.1.1
   H2O + NAD+ + L-Alanine => NADH + Ammonia + Pyruvate + 2 H+  (cytosol)
   Genes: IB49_14860
   Note: Included by getKEGGModelForOrganism (using HMMs) Closed in the default model.

Citrate cycle (TCA cycle), Propanoate metabolism, Carbon fixation pathways in prokaryotes
1. Succinate:CoA ligase (ADP-forming) (R00405), EC 6.2.1.5
   ATP + CoA + Succinate => ADP + Orthophosphate + Succinyl-CoA  (cytosol)
   Genes: IB49_16275 and IB49_16270
   Note: Included by getKEGGModelForOrganism (using HMMs)
2. Succinate:CoA ligase (ADP-forming) (reversible) (R00405_REV), EC 6.2.1.5
   ADP + Orthophosphate + Succinyl-CoA => ATP + CoA + Succinate  (cytosol)
   Genes: IB49_16275 and IB49_16270
   Note: Included by getKEGGModelForOrganism (using HMMs)

Riboflavin metabolism, Folate biosynthesis
1. GTP 7,8-8,9-dihydrolase (diphosphate-forming) (R00425), EC 3.5.4.25
   3 H2O + GTP => Diphosphate + Formate + 2 H+ + 2,5-Diamino-6-(5-phospho-D-ribosylamino)pyrimidin-4(3H)-one  (cytosol)
   Genes: IB49_03265
   Note: Included by getKEGGModelForOrganism (using HMMs)

Lysine degradation, Tropane, piperidine and pyridine alkaloid biosynthesis
1. L-lysine carboxy-lyase (cadaverine-forming) (R00462), EC 4.1.1.18
   L-Lysine + H+ => CO2 + Cadaverine  (cytosol)
   Genes: IB49_15600
   Note: Included by getKEGGModelForOrganism (using HMMs)

Pyruvate metabolism, Glyoxylate and dicarboxylate metabolism
1. acetyl-CoA:glyoxylate C-acetyltransferase (thioester-hydrolysing, carboxymethyl-forming); (R00472), EC 2.3.3.9
   H2O + Acetyl-CoA + Glyoxylate => CoA + H+ + (S)-Malate  (cytosol)
   Genes: IB49_18020
   Note: Included by getKEGGModelForOrganism (using HMMs)

Alanine, aspartate and glutamate metabolism, Cyanoamino acid metabolism
1. L-asparagine amidohydrolase (R00485_EXP_1), EC 3.5.1.1, 3.5.1.38, 3.5.5.4
   H2O + L-Asparagine => Ammonia + L-Aspartate + H+  (cytosol)
   Genes: IB49_02950
   Note: Included by getKEGGModelForOrganism (using HMMs)
2. L-asparagine amidohydrolase (R00485_EXP_2), EC 3.5.1.1, 3.5.1.38, 3.5.5.4
   H2O + L-Asparagine => Ammonia + L-Aspartate + H+  (cytosol)
   Genes: IB49_12715
   Note: Included by getKEGGModelForOrganism (using HMMs)

beta-Alanine metabolism, Pantothenate and CoA biosynthesis
1. L-aspartate 1-carboxy-lyase (beta-alanine-forming) (R00489), EC 4.1.1.11, 4.1.1.15
   L-Aspartate + H+ => CO2 + beta-Alanine  (cytosol)
   Genes: IB49_02650
   Note: Included by getKEGGModelForOrganism (using HMMs)
2. (R)-Pantoate:beta-alanine ligase (AMP-forming) (R02473), EC 6.3.2.1
   ATP + beta-Alanine + (R)-Pantoate => Diphosphate + AMP + H+ + Pantothenate  (cytosol)
   Genes: IB49_02655
   Note: Included by getKEGGModelForOrganism (using HMMs)

Purine metabolism, Sulfur metabolism
1. ATP:adenylylsulfate 3'-phosphotransferase (R00509), EC 2.7.1.25
   ATP + Adenylyl sulfate => ADP + 3'-Phosphoadenylyl sulfate + H+  (cytosol)
   Genes: IB49_12595
   Note: Included by getKEGGModelForOrganism (using HMMs)

Arginine biosynthesis, Arginine and proline metabolism
1. L-Arginine amidinohydrolase (R00551), EC 3.5.3.1
   H2O + L-Arginine => L-Ornithine + Urea  (cytosol)
   Genes: IB49_11090
   Note: Included by getKEGGModelForOrganism (using HMMs)

Glycine, serine and threonine metabolism, Methane metabolism
1. O-phospho-L-serine phosphohydrolase (R00582), EC 3.1.3.3
   H2O + O-Phospho-L-serine => Orthophosphate + L-Serine  (cytosol)
   Genes: IB49_17740
   Note: Included by getKEGGModelForOrganism (using HMMs)

Chloroalkane and chloroalkene degradation, Methane metabolism
1. formaldehyde:formaldehyde oxidoreductase (R00614), EC 1.2.98.1
   H2O + 2 Formaldehyde => Formate + H+ + Methanol  (cytosol)
   Genes: IB49_13915
   Note: Included by getKEGGModelForOrganism (using HMMs)

Glycolysis / Gluconeogenesis, Methane metabolism
1. 2-phospho-D-glycerate hydro-lyase (phosphoenolpyruvate-forming) (R00658), EC 4.2.1.11
   2-Phospho-D-glycerate => H2O + Phosphoenolpyruvate  (cytosol)
   Genes: IB49_07350
   Note: Included by getKEGGModelForOrganism (using HMMs)
2. 2-phospho-D-glycerate hydro-lyase (phosphoenolpyruvate-forming) (reversible) (R00658_REV), EC 4.2.1.11
   H2O + Phosphoenolpyruvate => 2-Phospho-D-glycerate  (cytosol)
   Genes: IB49_07350
   Note: Included by getKEGGModelForOrganism (using HMMs)

Phenylalanine metabolism, Phenylalanine, tyrosine and tryptophan biosynthesis
1. L-phenylalanine:NAD+ oxidoreductase (deaminating) (R00688), EC 1.4.1.20
   H2O + NAD+ + L-Phenylalanine => NADH + Ammonia + 2 H+ + Phenylpyruvate  (cytosol)
   Genes: IB49_03695
   Note: Included by getKEGGModelForOrganism (using HMMs) Closed in the default model.

beta-Alanine metabolism, Inositol phosphate metabolism, Propanoate metabolism
1. 3-Oxopropanoate:NADP+ oxidoreductase (decarboxylating, CoA-acetylating) (R00706), EC 1.2.1.18
   NADP+ + CoA + 3-Oxopropanoate => NADPH + CO2 + Acetyl-CoA  (cytosol)
   Genes: IB49_01755
   Note: Included by getKEGGModelForOrganism (using HMMs)

Alanine, aspartate and glutamate metabolism, Arginine and proline metabolism
1. (S)-1-pyrroline-5-carboxylate:NADP+ oxidoreductase (R00708), EC 1.2.1.88
   2 H2O + NADP+ + (S)-1-Pyrroline-5-carboxylate => NADPH + L-Glutamate + H+  (cytosol)
   Genes: IB49_11230
   Note: Included by getKEGGModelForOrganism (using HMMs)

Alanine, aspartate and glutamate metabolism, Tyrosine metabolism, Butanoate metabolism, Nicotinate and nicotinamide metabolism
1. succinate-semialdehyde:NADP+ oxidoreductase (R00714), EC 1.2.1.16, 1.2.1.79
   H2O + NADP+ + Succinate semialdehyde => NADPH + Succinate + 2 H+  (cytosol)
   Genes: IB49_05715
   Note: Included by getKEGGModelForOrganism (using HMMs)

Fatty acid biosynthesis, Aflatoxin biosynthesis, Pyruvate metabolism, Propanoate metabolism, Carbon fixation pathways in prokaryotes
1. acetyl-CoA:carbon-dioxide ligase (ADP-forming) (R00742), EC 6.4.1.2
   ATP + Acetyl-CoA + HCO3- => ADP + Orthophosphate + H+ + Malonyl-CoA  (cytosol)
   Genes: IB49_18360 and IB49_03790 and IB49_05590 and IB49_05595 and IB49_03530 and IB49_03795
   Note: Included by getKEGGModelForOrganism (using HMMs)

Alanine, aspartate and glutamate metabolism, Amino sugar and nucleotide sugar metabolism
1. L-glutamine:D-fructose-6-phosphate isomerase (deaminating); (R00768), EC 2.6.1.16
   L-Glutamine + D-Fructose 6-phosphate => L-Glutamate + H+ + D-Glucosamine 6-phosphate  (cytosol)
   Genes: IB49_11120
   Note: Included by getKEGGModelForOrganism (using HMMs)

Arginine biosynthesis, Atrazine degradation
1. Urea:carbon-dioxide ligase (ADP-forming) (R00774), EC 6.3.4.6
   ATP + Urea + HCO3- => ADP + Orthophosphate + H+ + Urea-1-carboxylate  (cytosol)
   Genes: IB49_18360
   Note: Included by getKEGGModelForOrganism (using HMMs)
2. Urea:carbon-dioxide ligase (ADP-forming) (reversible) (R00774_REV), EC 6.3.4.6
   ADP + Orthophosphate + H+ + Urea-1-carboxylate => ATP + Urea + HCO3-  (cytosol)
   Genes: IB49_18360
   Note: Included by getKEGGModelForOrganism (using HMMs)

Galactose metabolism, Starch and sucrose metabolism
1. sucrose glucohydrolase (R00801_EXP_1), EC 3.2.1.10, 3.2.1.20, 3.2.1.26, 3.2.1.48
   H2O + Sucrose => D-Glucose + D-Fructose  (cytosol)
   Genes: IB49_13340
   Note: Included by getKEGGModelForOrganism (using HMMs)
2. sucrose glucohydrolase (R00801_EXP_2), EC 3.2.1.10, 3.2.1.20, 3.2.1.26, 3.2.1.48
   H2O + Sucrose => D-Glucose + D-Fructose  (cytosol)
   Genes: IB49_09760
   Note: Included by getKEGGModelForOrganism (using HMMs)

Glycine, serine and threonine metabolism, Porphyrin and chlorophyll metabolism
1. succinyl-CoA:glycine C-succinyltransferase (decarboxylating) (R00830), EC 2.3.1.37
   Glycine + H+ + Succinyl-CoA => CoA + CO2 + 5-Aminolevulinate  (cytosol)
   Genes: IB49_02360
   Note: Included by getKEGGModelForOrganism (using HMMs)

beta-Alanine metabolism
1. 3-aminopropanal:NAD+ oxidoreductase (R00904), EC 1.2.1.3, 1.2.1.5, 1.2.1.19
   H2O + NAD+ + 3-Aminopropanal => NADH + 2 H+ + beta-Alanine  (cytosol)
   Genes: IB49_05715
   Note: Included by getKEGGModelForOrganism (using HMMs)

Pyrimidine metabolism, beta-Alanine metabolism, Pantothenate and CoA biosynthesis
1. 3-ureidopropanoate amidohydrolase (R00905), EC 3.5.1.6
   H2O + H+ + 3-Ureidopropionate => CO2 + Ammonia + beta-Alanine  (cytosol)
   Genes: IB49_08770
   Note: Included by getKEGGModelForOrganism (using HMMs)

Propanoate metabolism, Carbon fixation pathways in prokaryotes
1. propanoyl-CoA:NADP+ 2-oxidoreductase; (R00919), EC 1.3.1.84, 1.3.1.-
   NADPH + H+ + Propenoyl-CoA => NADP+ + Propanoyl-CoA  (cytosol)
   Genes: IB49_17530
   Note: Included by getKEGGModelForOrganism (using HMMs)

Glycine, serine and threonine metabolism, Cyanoamino acid metabolism, Glyoxylate and dicarboxylate metabolism, One carbon pool by folate, Methane metabolism
1. 5,10-Methylenetetrahydrofolate:glycine hydroxymethyltransferase (R00945), EC 2.1.2.1
   H2O + Glycine + 5,10-Methylenetetrahydrofolate => L-Serine + Tetrahydrofolate  (cytosol)
   Genes: IB49_09390
   Note: Included by getKEGGModelForOrganism (using HMMs)
2. 5,10-Methylenetetrahydrofolate:glycine hydroxymethyltransferase (reversible) (R00945_REV), EC 2.1.2.1
   L-Serine + Tetrahydrofolate => H2O + Glycine + 5,10-Methylenetetrahydrofolate  (cytosol)
   Genes: IB49_09390
   Note: Included by getKEGGModelForOrganism (using HMMs)

Cysteine and methionine metabolism, One carbon pool by folate
1. 5-Methyltetrahydrofolate:L-homocysteine S-methyltransferase (R00946), EC 2.1.1.13
   L-Homocysteine + 5-Methyltetrahydrofolate => L-Methionine + Tetrahydrofolate  (cytosol)
   Genes: IB49_13855
   Note: Included by getKEGGModelForOrganism (using HMMs)
2. 5-Methyltetrahydrofolate:L-homocysteine S-methyltransferase (reversible) (R00946_REV), EC 2.1.1.13
   L-Methionine + Tetrahydrofolate => L-Homocysteine + 5-Methyltetrahydrofolate  (cytosol)
   Genes: IB49_13855
   Note: Included by getKEGGModelForOrganism (using HMMs)

Phenazine biosynthesis, Aminobenzoate degradation, Biosynthesis of secondary metabolites - other antibiotics
1. Anthranilate:CoA ligase (AMP-forming) (R00982), EC 6.2.1.32
   ATP + CoA + Anthranilate => Diphosphate + AMP + Anthraniloyl-CoA  (cytosol)
   Genes: IB49_05765
   Note: Included by getKEGGModelForOrganism (using HMMs)
2. Anthranilate:CoA ligase (AMP-forming) (reversible) (R00982_REV), EC 6.2.1.32
   Diphosphate + AMP + Anthraniloyl-CoA => ATP + CoA + Anthranilate  (cytosol)
   Genes: IB49_05765
   Note: Included by getKEGGModelForOrganism (using HMMs)

Glycine, serine and threonine metabolism, Valine, leucine and isoleucine biosynthesis
1. L-threonine ammonia-lyase (2-oxobutanoate-forming) (R00996), EC 4.3.1.19
   L-Threonine => Ammonia + H+ + 2-Oxobutanoate  (cytosol)
   Genes: IB49_00900
   Note: Included by getKEGGModelForOrganism (using HMMs)

Glycolysis / Gluconeogenesis, Fructose and mannose metabolism, Inositol phosphate metabolism, Carbon fixation in photosynthetic organisms
1. D-glyceraldehyde-3-phosphate aldose-ketose-isomerase (R01015), EC 5.3.1.1
   D-Glyceraldehyde 3-phosphate => Glycerone phosphate  (cytosol)
   Genes: IB49_07360
   Note: Included by getKEGGModelForOrganism (using HMMs)
2. D-glyceraldehyde-3-phosphate aldose-ketose-isomerase (reversible) (R01015_REV), EC 5.3.1.1
   Glycerone phosphate => D-Glyceraldehyde 3-phosphate  (cytosol)
   Genes: IB49_07360
   Note: Included by getKEGGModelForOrganism (using HMMs)

Valine, leucine and isoleucine degradation, Valine, leucine and isoleucine biosynthesis
1. L-leucine:NAD+ oxidoreductase (deaminating) (R01088), EC 1.4.1.9
   H2O + NAD+ + L-Leucine => NADH + Ammonia + 2 H+ + 4-Methyl-2-oxopentanoate  (cytosol)
   Genes: IB49_03695
   Note: Included by getKEGGModelForOrganism (using HMMs) Closed in the default model.
2. L-valine:NAD+ oxidoreductase(deaminating) (R01434), EC 1.4.1.9, 1.4.1.23
   H2O + NAD+ + L-Valine => NADH + Ammonia + 2 H+ + 3-Methyl-2-oxobutanoic acid  (cytosol)
   Genes: IB49_03695
   Note: Included by getKEGGModelForOrganism (using HMMs) Closed in the default model.

D-Alanine metabolism, Peptidoglycan biosynthesis
1. D-alanine:D-alanine ligase (ADP-forming) (R01150), EC 6.3.2.4
   ATP + 2 D-Alanine => ADP + Orthophosphate + H+ + D-Alanyl-D-alanine  (cytosol)
   Genes: IB49_11375
   Note: Included by getKEGGModelForOrganism (using HMMs)

Glycolysis / Gluconeogenesis, Citrate cycle (TCA cycle), Pyruvate metabolism, Butanoate metabolism, Methane metabolism, Carbon fixation pathways in prokaryotes
1. pyruvate:ferredoxin 2-oxidoreductase (CoA-acetylating) (R01196_EXP_1), EC 1.2.7.1, 1.2.7.11
   CoA + Pyruvate + 2 Oxidized ferredoxin => CO2 + Acetyl-CoA + H+ + 2 Reduced ferredoxin  (cytosol)
   Genes: IB49_16750
   Note: Included by getKEGGModelForOrganism (using HMMs)
2. pyruvate:ferredoxin 2-oxidoreductase (CoA-acetylating) (R01196_EXP_2), EC 1.2.7.1, 1.2.7.11
   CoA + Pyruvate + 2 Oxidized ferredoxin => CO2 + Acetyl-CoA + H+ + 2 Reduced ferredoxin  (cytosol)
   Genes: IB49_16755
   Note: Included by getKEGGModelForOrganism (using HMMs)